Path2Models BMID000000140448: Inositol phosphate metabolism
Organism: Coriobacterium glomerans (strain ATCC 49209 / DSM 20642 / JCM 10262 / PW2)
1 reaction and 2 genes.
The model assigns no subsystems; reactions are grouped by the KEGG pathway of their KEGG reaction, so a group may be only a fragment of its pathway. Arrows are two-way because the pipeline did not curate directions.

1. D-glyceraldehyde-3-phosphate aldose-ketose-isomerase, EC 5.3.1.1
   glycerone phosphate ⇌ D-glyceraldehyde 3-phosphate  (intracellular)
   Genes: Corgl_1253 or MetaCyc_GH6A_1294_MONOMER